# Tryptophan metabolism - Bifidobacterium breve JCM 7019
KEGG pathway bbrc00380
Organism: Bifidobacterium breve JCM 7019 (Prokaryotes > Bacteria > Actinomycetota > Bifidobacterium)
Genes are placed on KEGG's reference pathway by orthology. The organism may not use every step.
Class: Metabolism > Amino acid metabolism

Reactions
* Indole-3-acetaldehyde => Indole-3-acetate. Indole-3-acetaldehyde + NAD+ + H2O <=> Indole-3-acetate + NADH + H+ (R02678, EC 1.2.1.3). Catalysed by aldehyde dehydrogenase (NAD+): B7019_0534.
* 2-Oxoadipate => Glutaryl-CoA. 2-Oxoadipate + CoA + NAD+ <=> Glutaryl-CoA + CO2 + NADH + H+ (R01933, EC 1.2.1.-). Catalysed by dihydrolipoyl dehydrogenase: B7019_0645.
* 5-Hydroxyindoleacetaldehyde => 5-Hydroxyindoleacetate. 5-Hydroxyindoleacetaldehyde + NAD+ + H2O <=> 5-Hydroxyindoleacetate + H+ + NADH (R04903, EC 1.2.1.3). Catalysed by aldehyde dehydrogenase (NAD+): B7019_0534.
